A KEGG organism pathway
Organism: Mycobacterium tuberculosis variant bovis BCG Mexico (Prokaryotes > Bacteria > Actinomycetota > Mycobacterium)
Derived from the reference map by orthology, which does not show that the pathway is active here.

Reactions
- N-Acylsphingosine => Sphingosine. N-Acylsphingosine + H2O <=> Fatty acid + Sphingosine (R01494, EC 3.5.1.23). Catalysed by neutral ceramidase: BCGMEX_0689c.
- Dihydroceramide => Sphinganine. Dihydroceramide + H2O <=> Fatty acid + Sphinganine (R06518, EC 3.5.1.23). Catalysed by neutral ceramidase: BCGMEX_0689c.
- Phytoceramide => Phytosphingosine. Phytoceramide + H2O <=> Fatty acid + Phytosphingosine (R06528, EC 3.5.1.23). Catalysed by neutral ceramidase: BCGMEX_0689c.
- Sphingomyelin => N-Acylsphingosine. Sphingomyelin + H2O <=> N-Acylsphingosine + Choline phosphate (R02541, EC 3.1.4.12). Catalysed by sphingomyelin phosphodiesterase: BCGMEX_0911.

Name of this pathway: Sphingolipid metabolism - Mycobacterium tuberculosis variant bovis BCG Mexico
KEGG pathway mbm00600
Class: Metabolism > Lipid metabolism
